Aromatic Compounds Degradation, B Ketoadipate pathway in Pseudomonas protegens CHA0
Subsystem of EMBL GEMs Pseudomonas protegens CHA0, a genome-scale metabolic model of Pseudomonas protegens CHA0. It holds 22 reactions and 21 genes.
The model file names no subsystems; reactions are grouped by the subsystem or pathway that their identifiers have in BiGG, VMH, KEGG or MetaCyc, so a group may be only a fragment of its pathway.

- ATP + CoA + Trans 4 Hydroxycinnamate → AMP + Diphosphate + P coumaroyl CoA C30H38N7O18P3S1 in the cytosol. 4-Coumarate:Coa Ligase (AMP-Forming) (EC 6.2.1.12), encoded by PPRCHA0_RS17995.
- H2O + P coumaroyl CoA C30H38N7O18P3S1 → Acetyl-CoA + 4-Hydroxybenzaldehyde in the cytosol. Enoyl CoA hydratasealdolase, encoded by PPRCHA0_RS18005.
- 4-Hydroxybenzoate + H+ + NADPH + O2 → H2O + NADP+ + 3,4-Dihydroxybenzoate in the cytosol. 4 hydroxybenzoate NADPHoxygen oxidoreductase  3 hydroxylating (EC 1.14.13.33), encoded by pobA.
- O2 + 3,4-Dihydroxybenzoate → 2 H+ + Cis,cis-Butadiene-1,2,4-tricarboxylate in the cytosol. Protocatechuate 3 4 dioxygenase (EC 1.13.11.3), encoded by pcaH and pcaG.
- H+ + Cis,cis-Butadiene-1,2,4-tricarboxylate → 4-Carboxymuconolactone in the cytosol. MUCCY kt (EC 5.5.1.2), encoded by PPRCHA0_RS06965.
- H+ + 4-Carboxymuconolactone → CO2 + 5-Oxo-4,5-dihydrofuran-2-acetate in the cytosol. 4CMLCL kt (EC 4.1.1.44), encoded by pcaC.
- Mucolactone ⇌ 5-Oxo-4,5-dihydrofuran-2-acetate in the cytosol. Mucolactone isomerase (EC 5.3.3.4), encoded by catC.
- H2O + 5-Oxo-4,5-dihydrofuran-2-acetate → H+ + 3-Oxoadipate in the cytosol. 3-oxoadipate enol-lactone hydrolase (EC 3.1.1.24), encoded by pcaD or PPRCHA0_RS08090.
- H+ + NADH + O2 + Benzoate → NAD+ + Cis-1,2-Dihydroxycyclohexa-3,5-diene-1-carboxylate in the cytosol. Benzoate 1,2-dioxygenase (EC 1.14.12.10), encoded by (benC and benB) or (benC and benB and benA).
- NAD+ + Cis-1,2-Dihydroxycyclohexa-3,5-diene-1-carboxylate → CO2 + NADH + Catechol in the cytosol. 1,2-dihydrodihydroxybenzoate dehydrogenase (EC 1.3.1.25), encoded by PPRCHA0_RS20155.
- O2 + Catechol → 2 H+ + Cis,cis-Muconate in the cytosol. Catechol 1,2-dioxygenase; (EC 1.13.11.1), encoded by catA.
- H+ + Cis,cis-Muconate ⇌ Mucolactone in the cytosol. Muconate cycloisomerase (EC 5.5.1.1), encoded by WP_041752411.1.
- ATP + CoA + 3,4-Dihydroxy-trans-cinnamate → AMP + Diphosphate + Caffeoyl-CoA in the cytosol. Feruloyl coenzyme A synthetase  AMP forming (EC 6.2.1.12), encoded by PPRCHA0_RS17995.
- H2O + Caffeoyl-CoA → Acetyl-CoA + 3,4-dihydroxybenzaldehyde in the cytosol. Enoyl CoA hydratasealdolase, encoded by PPRCHA0_RS18005.
- H2O + NAD+ + 3,4-dihydroxybenzaldehyde → 2 H+ + NADH + 3,4-Dihydroxybenzoate in the cytosol. VNDH 3, encoded by PPRCHA0_RS18000.
- NAD+ + Coniferol → H+ + NADH + Coniferyl aldehyde in the cytosol. Coniferyl alcohol dehydrogenase, no gene assigned.
- H2O + NAD+ + Coniferyl aldehyde → 2 H+ + NADH + Ferulate in the cytosol. Coniferyl aldehyde dehydrogenase (EC 1.2.1.68), encoded by WP_015637378.1.
- ATP + CoA + Ferulate → AMP + Diphosphate + Feruloyl-CoA in the cytosol. Feruloyl coenzyme A synthetase  AMP forming (EC 6.2.1.34), encoded by PPRCHA0_RS17995.
- H2O + Feruloyl-CoA → Acetyl-CoA + Vanillin in the cytosol. Enoyl coa hydratasealdolase (EC 4.1.2.41), encoded by PPRCHA0_RS18005.
- H2O + NAD+ + Vanillin → 2 H+ + NADH + Vanillate in the cytosol. VanillinNAD oxidoreductase (EC 1.2.1.67), encoded by PPRCHA0_RS18000.
- H+ + NADH + O2 + Vanillate → Formaldehyde + H2O + NAD+ + 3,4-Dihydroxybenzoate in the cytosol. Vanillateoxygen oxidoreductase  demethylating (EC 1.14.13.82), encoded by PPRCHA0_RS17925 and PPRCHA0_RS17930.
- 3-Dehydroshikimate → H2O + 3,4-Dihydroxybenzoate in the cytosol. Dehydroshikimate dehydratase (EC 4.2.1.118), encoded by quiC.

Genes: PPRCHA0_RS17995, pcaC, pobA, benC, benB, benA, PPRCHA0_RS20155, PPRCHA0_RS18005, catA, WP_015637378.1, quiC, WP_041752411.1, PPRCHA0_RS06965, catC, pcaD, PPRCHA0_RS08090, pcaH, pcaG, PPRCHA0_RS18000, PPRCHA0_RS17925, PPRCHA0_RS17930